One subsystem of Path2Models BMID000000141508, a genome-scale metabolic model of Thermoanaerobacterium thermosaccharolyticum (strain ATCC 7956 / DSM 571 / NCIB 9385 / NCA 3814): 40 reactions and 49 genes.
The model assigns no subsystems; reactions are grouped by the KEGG pathway of their KEGG reaction, so a group may be only a fragment of its pathway. Arrows are two-way because the pipeline did not curate directions.

reaction | equation | compartment | EC | gene rule | PMID
D-fructose-1,6-bisphosphate D-glyceraldehyde-3-phosphate-lyase (glycerone-phosphate-forming) | D-fructofuranose 1,6-bisphosphate(4-) <=> D-glyceraldehyde 3-phosphate + glycerone phosphate | intracellular | 4.1.2.13 | TTHE_RS12620 [Tthe_2541] | -
D-glyceraldehyde-3-phosphate:NAD+ oxidoreductase (phosphorylating) | H(+) + NADH(2-) + 3-phosphonato-D-glyceroyl phosphate(4-) <=> D-glyceraldehyde 3-phosphate + NAD(+) + phosphate | intracellular | 1.2.1.12, 1.2.1.13, 1.2.1.59 | gap [Tthe_2021] or MetaCyc_GHGH_2081_MONOMER | -
D-glyceraldehyde-3-phosphate aldose-ketose-isomerase | glycerone phosphate <=> D-glyceraldehyde 3-phosphate | intracellular | 5.3.1.1 | tpiA [Tthe_2019] or MetaCyc_GHGH_2079_MONOMER | -
D-glyceraldehyde-3-phosphate:NADP+ oxidoreductase (phosphorylating) | H(+) + 3-phosphonato-D-glyceroyl phosphate(4-) + NADPH <=> NADP(+) + D-glyceraldehyde 3-phosphate + phosphate | intracellular | 1.2.1.13, 1.2.1.59 | gap [Tthe_2021] | -
Ethanol:NADP+ oxidoreductase | H(+) + NADPH + acetaldehyde <=> ethanol + NADP(+) | intracellular | 1.1.1.1, 1.1.1.184, 1.1.1.191, 1.1.1.2, 1.1.1.21, 1.1.1.215, 1.1.1.263, 1.1.1.265, 1.1.1.283, 1.1.1.71, 1.1.1.72, 1.1.1.79, 1.1.1.91 | TTHE_RS02400 [Tthe_0472] or TTHE_RS04305 [Tthe_0864] or adhE [Tthe_2646] | -
ethanol:NAD+ oxidoreductase | H(+) + NADH(2-) + acetaldehyde <=> ethanol + NAD(+) | intracellular | 1.1.1.1, 1.1.1.6, 1.1.1.71, 1.1.1.78 | TTHE_RS02400 [Tthe_0472] or TTHE_RS04305 [Tthe_0864] or adhE [Tthe_2646] or MetaCyc_GHGH_2720_MONOMER | -
ethanol:cytochrome c oxidoreductase | 2 H(+) + 2 ferrocytochrome c + acetaldehyde <=> 2 ferricytochrome c + ethanol | intracellular | 1.1.2.8 | TTHE_RS02400 [Tthe_0472] or TTHE_RS04305 [Tthe_0864] or adhE [Tthe_2646] | -
ethanol:cytochrome c oxidoreductase | 2 H(+) + 2 a reduced cytochrome cL + acetaldehyde <=> ethanol + 2 Cytochrome cL | intracellular | 1.1.2.7 | TTHE_RS02400 [Tthe_0472] or TTHE_RS04305 [Tthe_0864] or adhE [Tthe_2646] | -
(S)-Lactate:NAD+ oxidoreductase | H(+) + NADH(2-) + pyruvate <=> (S)-lactate + NAD(+) | intracellular | 1.1.1.27 | TTHE_RS12000 [Tthe_2412] or MetaCyc_GHGH_2486_MONOMER | -
enzyme N6-(dihydrolipoyl)lysine:NAD+ oxidoreductase | H(+) + NADH(2-) + Enzyme N6-(lipoyl)lysine <=> dihydrolipoylprotein + NAD(+) | intracellular | 1.8.1.4 | lpdA [Tthe_1955] or TTHE_RS02485 [Tthe_0487] or TTHE_RS02490 [Tthe_0488] or TTHE_RS02495 [Tthe_0489] or TTHE_RS02500 [Tthe_0490] or TTHE_RS12920 [Tthe_2603] or TTHE_RS12925 [Tthe_2604] | -
acetyl-CoA:enzyme N6-(dihydrolipoyl)lysine S-acetyltransferase | dihydrolipoylprotein + acetyl-CoA(4-) <=> CoA + [Dihydrolipoyllysine-residue acetyltransferase] S-acetyldihydrolipoyllysine | intracellular | 2.3.1.12 | lpdA [Tthe_1955] | -
R03270 | H(+) + [Dihydrolipoyllysine-residue acetyltransferase] S-acetyldihydrolipoyllysine + Thiamine diphosphate <=> 2-Hydroxyethyl-ThPP + Enzyme N6-(lipoyl)lysine | intracellular | 1.2.4.1 | lpdA [Tthe_1955] | -
pyruvate:thiamin diphosphate acetaldehydetransferase (decarboxylating) | H(+) + H(+) + pyruvate + Thiamine diphosphate <=> CO(2) + 2-Hydroxyethyl-ThPP | intracellular | 1.2.4.1, 2.2.1.6, 4.1.1.1 | ilvN [Tthe_0012] or ilvB [Tthe_0019] or lpdA [Tthe_1955] | -
pyruvate:ferredoxin 2-oxidoreductase (CoA-acetylating) | H(+) + CO(2) + reduced ferredoxin + acetyl-CoA(4-) <=> CoA + oxidized ferredoxin + pyruvate | intracellular | 1.2.7.-, 1.2.7.1 | lpdA [Tthe_1955] or nifJ [Tthe_0338] or nifJ [Tthe_2243] or MetaCyc_GHGH_355_MONOMER or MetaCyc_GHGH_522_MONOMER or MetaCyc_GHGH_2317_MONOMER | -
ATP:pyruvate 2-O-phosphotransferase | pyruvate + ATP <=> H(+) + ADP + phosphoenolpyruvate | intracellular | 2.7.1.40 | pyk [Tthe_0771] or ndk [Tthe_1025] or MetaCyc_GHGH_806_MONOMER | -
2-phospho-D-glycerate hydro-lyase (phosphoenolpyruvate-forming) | H2O + phosphoenolpyruvate <=> 2-phospho-D-glycerate | intracellular | 4.2.1.11 | eno [Tthe_2017] or MetaCyc_GHGH_2077_MONOMER | -
2-Phospho-D-glycerate 2,3-phosphomutase | 3-phospho-D-glycerate <=> 2-phospho-D-glycerate | intracellular | 5.4.2.1, 5.4.2.4 | TTHE_RS06735 [Tthe_1357] or gpmI [Tthe_2018] or MetaCyc_GHGH_1400_MONOMER or MetaCyc_GHGH_2078_MONOMER | -
ATP:D-fructose-6-phosphate 1-phosphotransferase | H(+) + D-fructofuranose 1,6-bisphosphate(4-) + ADP <=> ATP + beta-D-fructofuranose 6-phosphate(2-) | intracellular | 2.7.1.11 | pfkA [Tthe_0770] or MetaCyc_GHGH_805_MONOMER | -
alpha-D-Glucose 6-phosphate ketol-isomerase | beta-D-fructofuranose 6-phosphate(2-) <=> alpha-D-glucose 6-phosphate(2-) | intracellular | 5.3.1.9 | TTHE_RS04180 [Tthe_0838] or MetaCyc_GHGH_873_MONOMER | -
Protein-N(pai)-phosphohistidine:sugar N(pai)-phosphotransferase | 2 H(+) + alpha-D-glucose 6-phosphate(2-) + Protein histidine <=> D-glucopyranose + Protein N(pi)-phospho-L-histidine | intracellular | 2.7.1.69 | TTHE_RS11695 [Tthe_2349] | -
Protein-N(pai)-phosphohistidine:sugar N(pai)-phosphotransferase | 2 H(+) + arbutin 6-phosphate + Protein histidine <=> hydroquinone O-beta-D-glucopyranoside + Protein N(pi)-phospho-L-histidine | intracellular | 2.7.1.69 | TTHE_RS11695 [Tthe_2349] | -
Protein-N(pai)-phosphohistidine:sugar N(pai)-phosphotransferase | 2 H(+) + salicin-6-phosphate + Protein histidine <=> salicin + Protein N(pi)-phospho-L-histidine | intracellular | 2.7.1.69 | TTHE_RS11695 [Tthe_2349] | -
alpha-D-Glucose 1-phosphate 1,6-phosphomutase | alpha-D-glucose 6-phosphate(2-) <=> alpha-D-glucose 1-phosphate(2-) | intracellular | 5.4.2.10, 5.4.2.2, 5.4.2.5, 5.4.2.6, 5.4.2.8 | TTHE_RS05035 [Tthe_1016] or MetaCyc_GHGH_1051_MONOMER | -
alpha-D-Glucose 6-phosphate ketol-isomerase | alpha-D-glucose 6-phosphate(2-) <=> beta-D-glucose 6-phosphate(2-) | intracellular | 5.1.3.15, 5.3.1.9 | TTHE_RS04180 [Tthe_0838] | -
D-glucose-6-phosphate aldose-ketose-isomerase | beta-D-fructofuranose 6-phosphate(2-) <=> beta-D-glucose 6-phosphate(2-) | intracellular | 5.3.1.9 | TTHE_RS04180 [Tthe_0838] or MetaCyc_GHGH_873_MONOMER | -
ATP:beta-D-glucose 6-phosphotransferase | H(+) + beta-D-glucose 6-phosphate(2-) + ADP <=> beta-D-glucose + ATP | intracellular | 2.7.1.1, 2.7.1.2 | TTHE_RS00410 [Tthe_0072] or TTHE_RS03230 [Tthe_0638] or MetaCyc_GHGH_673_MONOMER | -
Polyphosphate:D-glucose 6-phosphotransferase | beta-D-glucose + an oligophosphate <=> an oligophosphate + beta-D-glucose 6-phosphate(2-) | intracellular | 2.7.1.63 | TTHE_RS00410 [Tthe_0072] or TTHE_RS03230 [Tthe_0638] | -
Polyphosphate:D-glucose 6-phosphotransferase | an oligophosphate + alpha-D-glucose <=> an oligophosphate + alpha-D-glucose 6-phosphate(2-) | intracellular | 2.7.1.63 | TTHE_RS00410 [Tthe_0072] or TTHE_RS03230 [Tthe_0638] | -
ATP:alpha-D-glucose 6-phosphotransferase | H(+) + alpha-D-glucose 6-phosphate(2-) + ADP <=> ATP + alpha-D-glucose | intracellular | 2.7.1.1, 2.7.1.2 | TTHE_RS00410 [Tthe_0072] or TTHE_RS03230 [Tthe_0638] | -
alpha-D-Glucose 6-phosphate phosphohydrolase | H2O + alpha-D-glucose 6-phosphate(2-) <=> phosphate + alpha-D-glucose | intracellular | 3.1.3.9 | TTHE_RS00410 [Tthe_0072] or TTHE_RS03230 [Tthe_0638] | -
ADP:D-glucose 6-phosphotransferase | H(+) + AMP + alpha-D-glucose 6-phosphate(2-) <=> ADP + alpha-D-glucose | intracellular | 2.7.1.147 | TTHE_RS00410 [Tthe_0072] or TTHE_RS03230 [Tthe_0638] | -
D-glucose 1-epimerase | beta-D-glucose <=> alpha-D-glucose | intracellular | 5.1.3.3 | - | -
Arbutin 6-phosphate glucohydrolase | H2O + arbutin 6-phosphate <=> hydroquinone + beta-D-glucose 6-phosphate(2-) | intracellular | 3.2.1.86 | TTHE_RS03300 [Tthe_0652] or TTHE_RS11705 [Tthe_2351] or MetaCyc_GHGH_687_MONOMER | -
Salicin 6-phosphate glucohydrolase | H2O + salicin-6-phosphate <=> salicyl alcohol + beta-D-glucose 6-phosphate(2-) | intracellular | 3.2.1.86 | TTHE_RS03300 [Tthe_0652] or TTHE_RS11705 [Tthe_2351] or MetaCyc_GHGH_687_MONOMER | -
ADP:D-glucose 6-phosphotransferase | H(+) + AMP + beta-D-glucose 6-phosphate(2-) <=> beta-D-glucose + ADP | intracellular | 2.7.1.147 | TTHE_RS00410 [Tthe_0072] or TTHE_RS03230 [Tthe_0638] | -
D-Fructose-1,6-bisphosphate 1-phosphohydrolase | H2O + D-fructofuranose 1,6-bisphosphate(4-) <=> beta-D-fructofuranose 6-phosphate(2-) + phosphate | intracellular | 3.1.3.11 | pfkA [Tthe_0770] | -
ADP:D-fructose-6-phosphate 1-phosphotransferase | H(+) + AMP + D-fructofuranose 1,6-bisphosphate(4-) <=> ADP + beta-D-fructofuranose 6-phosphate(2-) | intracellular | 2.7.1.146 | pfkA [Tthe_0770] | -
ATP:3-phospho-D-glycerate 1-phosphotransferase | 3-phosphonato-D-glyceroyl phosphate(4-) + ADP <=> 3-phospho-D-glycerate + ATP | intracellular | 2.7.2.3 | TTHE_RS10055 [Tthe_2020] or MetaCyc_GHGH_2080_MONOMER | -
Acetate:CoA ligase (AMP-forming) | diphosphate(3-) + AMP + acetyl-CoA(4-) <=> CoA + acetate + ATP | intracellular | 6.2.1.1 | MetaCyc_GHGH_674_MONOMER | -
Acetate:CoA ligase (ADP-forming) | CoA + acetate + ATP <=> acetyl-CoA(4-) + ADP + phosphate | intracellular | 6.2.1.13 | - | -

Genes: TTHE_RS12620, TTHE_RS02400, TTHE_RS04305, adhE, MetaCyc_GHGH_2720_MONOMER, TTHE_RS12000, MetaCyc_GHGH_2486_MONOMER, pyk, ndk, MetaCyc_GHGH_806_MONOMER, eno, MetaCyc_GHGH_2077_MONOMER, TTHE_RS06735, gpmI, MetaCyc_GHGH_1400_MONOMER, MetaCyc_GHGH_2078_MONOMER, gap, MetaCyc_GHGH_2081_MONOMER, tpiA, MetaCyc_GHGH_2079_MONOMER, pfkA, MetaCyc_GHGH_805_MONOMER, TTHE_RS11695, TTHE_RS04180, MetaCyc_GHGH_873_MONOMER, TTHE_RS05035, MetaCyc_GHGH_1051_MONOMER, TTHE_RS00410, TTHE_RS03230, MetaCyc_GHGH_673_MONOMER, lpdA, TTHE_RS02485, TTHE_RS02490, TTHE_RS02495, TTHE_RS02500, TTHE_RS12920, TTHE_RS12925, TTHE_RS10055, MetaCyc_GHGH_2080_MONOMER, TTHE_RS03300, TTHE_RS11705, MetaCyc_GHGH_687_MONOMER, ilvN, ilvB, nifJ, MetaCyc_GHGH_355_MONOMER, MetaCyc_GHGH_522_MONOMER, MetaCyc_GHGH_2317_MONOMER, MetaCyc_GHGH_674_MONOMER

Subsystem: Glycolysis / Gluconeogenesis